Cardiolipin Biosynthesis CL(12:0/14:0/20:1(13Z)/26:0) (PW006335)

Organism: Saccharomyces cerevisiae S288C
Source: YMDB

Reactions of these enzymes among the pathway's metabolites
1. PA(12:0/14:0) + Hydrogen Ion + Cytidine triphosphate => Pyrophosphate + CDP-DG(12:0/14:0); enzyme: Phosphatidate cytidylyltransferase (CDS1), Phosphatidate cytidylyltransferase, mitochondrial (TAM41)
2. CDP-DG(12:0/14:0) + Glycerol 3-phosphate => PGP(16:0/16:0) + Hydrogen Ion + Cytidine monophosphate; enzyme: CDP-diacylglycerol--glycerol-3-phosphate 3-phosphatidyltransferase (PGS1)
3. PGP(16:0/16:0) + water => phosphate + PG(16:0/16:0); enzyme: Phosphatidylglycerophosphatase GEP4, mitochondrial (GEP4)
4. PG(16:0/16:0) + CDP-DG(20:1(13Z)/26:0) => Cytidine monophosphate + Hydrogen Ion + CL(12:0/14:0/20:1(13Z)/26:0); enzyme: Cardiolipin synthase (CRD1)
5. CL(12:0/14:0/20:1(13Z)/26:0) => 1-MLCL(0:0/12:0/14:0/20:1(13Z)); enzyme: Cld1p (N1P9W4)
6. 2-MLCL(16:0/16:0/16:0/0:0) => CL(12:0/14:0/20:1(13Z)/26:0); enzyme: Taz1p (N1NWI7)

Proteins
Probable 1-acyl-sn-glycerol-3-phosphate acyltransferase (SLC1, YDL052C, P33333); Glycerol-3-phosphate O-acyltransferase 1 (GPT1, YBL011W, P32784); Glycerol-3-phosphate O-acyltransferase 2 (GPT2, YKR067W, P36148); Lysophospholipid acyltransferase (ALE1, YOR175C, Q08548); CDP-diacylglycerol--glycerol-3-phosphate 3-phosphatidyltransferase (PGS1, YCL004W, P25578); Phosphatidate cytidylyltransferase (CDS1, YBR029C, P38221); Cardiolipin synthase (CRD1, YDL142C, Q07560); Lipase 5 (TGL5, YOR081C, Q12043); Lipase 4 (TGL4, YKR089C, P36165); Phosphatidylglycerophosphatase GEP4, mitochondrial (GEP4, YHR100C, P38812); Taz1p (N1NWI7); Cld1p (N1P9W4); Mitochondrial distribution and morphology protein 35 (MDM35, YKL053C-A, O60200); Mitochondrial distribution and morphology protein 10 (MDM10, YAL010C, P18409); Maintenance of mitochondrial morphology protein 1 (MMM1, YLL006W, P41800); Mitochondrial distribution and morphology protein 34 (MDM34, YGL219C, P53083); Phosphatidate cytidylyltransferase, mitochondrial (TAM41, YGR046W, P53230); Protein UPS1, mitochondrial (UPS1, YLR193C, Q05776); Lysophosphatidic acid:oleoyl-CoA acyltransferase 1 (LOA1, YPR139C, Q06508); Mitochondrial distribution and morphology protein 12 (MDM12, YOL009C, Q92328)

Metabolites
Coenzyme A; Glycerol 3-phosphate; Pyrophosphate; LPA(16:0/0:0); Cytidine triphosphate; Palmityl-CoA; Dihydroxyacetone phosphate; Cytidine monophosphate; NADPH; NADP; hexadec-2-enoyl-CoA; palmitoyl-CoA; hydron; water; phosphate; PA(16:0/16:1(9Z)); CL(12:0/14:0/20:1(13Z)/26:0); 1-MLCL(0:0/12:0/14:0/20:1(13Z)); 2-MLCL(16:0/16:0/16:0/0:0); CDP-DG(12:0/14:0); CDP-DG(20:1(13Z)/26:0); PA(12:0/14:0); PGP(16:0/16:0); PG(16:0/16:0); Glycerone phosphate